Carbon metabolism - Ferrigenium kumadai
KEGG pathway fku01200
Organism: Ferrigenium kumadai (Prokaryotes > Bacteria > Betaproteobacteria > Ferrigenium)
Projected from a reference pathway through KEGG orthologs, so not all of it need apply to this organism.
Class: Pathway map

[Glycolysis (Embden-Meyerhof pathway), glucose => pyruvate (module M00001, complete in this genome)]
1. alpha-D-Glucose => alpha-D-Glucose 6-phosphate. ATP + alpha-D-Glucose <=> ADP + alpha-D-Glucose 6-phosphate (R01786, EC 2.7.1.2). Catalysed by glucokinase: glk (FGKAn22_12700).
2. alpha-D-Glucose 6-phosphate <=> D-Fructose 6-phosphate (R13199, EC 5.3.1.9). Catalysed by glucose-6-phosphate isomerase: pgi (FGKAn22_12620).
3. D-Fructose 6-phosphate => D-Fructose 1,6-bisphosphate. ATP + D-Fructose 6-phosphate <=> ADP + D-Fructose 1,6-bisphosphate (R00756, EC 2.7.1.11). Catalysed by ATP-dependent phosphofructokinase / diphosphate-dependent phosphofructokinase: pfp (FGKAn22_09390).
4. D-Fructose 1,6-bisphosphate <=> Glycerone phosphate + D-Glyceraldehyde 3-phosphate (R01068, EC 4.1.2.13). Catalysed by fructose-bisphosphate aldolase, class II: FGKAn22_00200; fructose-bisphosphate aldolase, class I: FGKAn22_14920.
5. Glycerone phosphate <=> D-Glyceraldehyde 3-phosphate. D-Glyceraldehyde 3-phosphate <=> Glycerone phosphate (R01015, EC 5.3.1.1). Catalysed by triosephosphate isomerase (TIM): tpiA (FGKAn22_07380).
6. D-Glyceraldehyde 3-phosphate <=> 3-Phospho-D-glyceroyl phosphate. D-Glyceraldehyde 3-phosphate + Orthophosphate + NAD+ <=> 3-Phospho-D-glyceroyl phosphate + NADH + H+ (R01061, EC 1.2.1.12). Catalysed by glyceraldehyde 3-phosphate dehydrogenase (phosphorylating): gapA (FGKAn22_00170).
7. 3-Phospho-D-glyceroyl phosphate <=> 3-Phospho-D-glycerate. ATP + 3-Phospho-D-glycerate <=> ADP + 3-Phospho-D-glyceroyl phosphate (R01512, EC 2.7.2.3). Catalysed by phosphoglycerate kinase: pgk (FGKAn22_00180).
8. 3-Phospho-D-glycerate <=> 2-Phospho-D-glycerate. 2-Phospho-D-glycerate <=> 3-Phospho-D-glycerate (R01518, EC 5.4.2.12). Catalysed by 2,3-bisphosphoglycerate-independent phosphoglycerate mutase: gpmI (FGKAn22_03220).
9. 2-Phospho-D-glycerate <=> Phosphoenolpyruvate. 2-Phospho-D-glycerate <=> Phosphoenolpyruvate + H2O (R00658, EC 4.2.1.11). Catalysed by enolase 1/2/3: eno (FGKAn22_09280).
10. Phosphoenolpyruvate => Pyruvate. ATP + Pyruvate <=> ADP + Phosphoenolpyruvate (R00200, EC 2.7.1.40). Catalysed by pyruvate kinase: pyk (FGKAn22_00190).

[Citrate cycle (TCA cycle, Krebs cycle) (module M00009, complete in this genome)]
1. Acetyl-CoA + Oxaloacetate <=> Citrate. Citrate + CoA <=> Acetyl-CoA + H2O + Oxaloacetate (R00351, EC 2.3.3.1). Catalysed by citrate synthase: gltA (FGKAn22_13560), FGKAn22_23030.
2. Citrate => Isocitrate. Citrate <=> cis-Aconitate + H2O (R01325, EC 4.2.1.3). Catalysed by aconitate hydratase: rpfA (FGKAn22_10070). Then: Isocitrate <=> cis-Aconitate + H2O (R01900, EC 4.2.1.3). Catalysed by aconitate hydratase: rpfA. Alternatively: Citrate <=> Isocitrate (R01324, EC 4.2.1.3). Catalysed by aconitate hydratase: rpfA.
3. Isocitrate => 2-Oxoglutarate. Isocitrate + NADP+ <=> Oxalosuccinate + NADPH + H+ (R01899, EC 1.1.1.42). Catalysed by isocitrate dehydrogenase: icd (FGKAn22_05400). Then: Oxalosuccinate <=> 2-Oxoglutarate + CO2 (R00268, EC 1.1.1.42). Catalysed by isocitrate dehydrogenase: icd. Alternatively: Isocitrate + NADP+ <=> 2-Oxoglutarate + CO2 + NADPH + H+ (R00267, EC 1.1.1.42). Catalysed by isocitrate dehydrogenase: icd.
4. 2-Oxoglutarate + Enzyme N6-(lipoyl)lysine => [Dihydrolipoyllysine-residue succinyltransferase] S-succinyldihydrolipoyllysine. 2-Oxoglutarate + Thiamin diphosphate <=> 3-Carboxy-1-hydroxypropyl-ThPP + CO2 (R00621, EC 1.2.4.2). Catalysed by 2-oxoglutarate dehydrogenase E1 component: sucA (FGKAn22_13550). Then: 3-Carboxy-1-hydroxypropyl-ThPP + Enzyme N6-(lipoyl)lysine <=> [Dihydrolipoyllysine-residue succinyltransferase] S-succinyldihydrolipoyllysine + Thiamin diphosphate (R03316, EC 1.2.4.2). Catalysed by 2-oxoglutarate dehydrogenase E1 component: sucA. Alternatively: 2-Oxoglutarate + Enzyme N6-(lipoyl)lysine <=> [Dihydrolipoyllysine-residue succinyltransferase] S-succinyldihydrolipoyllysine + CO2 (R01700, EC 1.2.4.2). Catalysed by 2-oxoglutarate dehydrogenase E1 component: sucA.
5. [Dihydrolipoyllysine-residue succinyltransferase] S-succinyldihydrolipoyllysine => Succinyl-CoA + Enzyme N6-(dihydrolipoyl)lysine. Succinyl-CoA + Enzyme N6-(dihydrolipoyl)lysine <=> CoA + [Dihydrolipoyllysine-residue succinyltransferase] S-succinyldihydrolipoyllysine (R02570, EC 2.3.1.61). Catalysed by 2-oxoglutarate dehydrogenase E2 component (dihydrolipoamide succinyltransferase): odhB (FGKAn22_13530).
6. Enzyme N6-(dihydrolipoyl)lysine => Enzyme N6-(lipoyl)lysine. Enzyme N6-(dihydrolipoyl)lysine + NAD+ <=> Enzyme N6-(lipoyl)lysine + NADH + H+ (R07618, EC 1.8.1.4). Catalysed by dihydrolipoyl dehydrogenase: lpdA (FGKAn22_20130).
  Alternative to steps 4-5: 2-Oxoglutarate <=> Succinyl-CoA. 2 Reduced ferredoxin + Succinyl-CoA + CO2 + 2 H+ <=> 2 Oxidized ferredoxin + 2-Oxoglutarate + CoA (R01197, EC 1.2.7.11, 1.2.7.3). Catalysed by 2-oxoglutarate/2-oxoacid ferredoxin oxidoreductase subunit alpha: FGKAn22_13650; 2-oxoglutarate/2-oxoacid ferredoxin oxidoreductase subunit beta: FGKAn22_13660.
7. Succinyl-CoA <=> Succinate. ATP + Succinate + CoA <=> ADP + Orthophosphate + Succinyl-CoA (R00405, EC 6.2.1.5). Catalysed by succinyl-CoA synthetase alpha subunit: sucD (FGKAn22_17410); succinyl-CoA synthetase beta subunit: sucC (FGKAn22_17420).
8. Succinate <=> Fumarate. Quinone + Succinate <=> Hydroquinone + Fumarate (R02164, EC 1.3.5.1). Catalysed by succinate dehydrogenase flavoprotein subunit: sdhA (FGKAn22_13590); succinate dehydrogenase iron-sulfur subunit: sdhB (FGKAn22_13580); succinate dehydrogenase cytochrome b subunit: sdhC (FGKAn22_13610); succinate dehydrogenase membrane anchor subunit: sdhD (FGKAn22_13600).
9. Fumarate <=> (S)-Malate. (S)-Malate <=> Fumarate + H2O (R01082, EC 4.2.1.2). Catalysed by fumarate hydratase, class II: fumC (FGKAn22_10060).
10. (S)-Malate <=> Oxaloacetate. (S)-Malate + NAD+ <=> Oxaloacetate + NADH + H+ (R00342, EC 1.1.1.37). Catalysed by malate dehydrogenase: mdh (FGKAn22_13640).

[Pentose phosphate pathway, oxidative phase, glucose-6P => ribulose-5P (module M00006, complete in this genome)]
1. beta-D-Glucose 6-phosphate => D-Glucono-1,5-lactone 6-phosphate. beta-D-Glucose 6-phosphate + NADP+ <=> D-Glucono-1,5-lactone 6-phosphate + NADPH + H+ (R02736, EC 1.1.1.363, 1.1.1.49). Catalysed by glucose-6-phosphate 1-dehydrogenase: zwf (FGKAn22_20470). Alternatively: beta-D-Glucose 6-phosphate + NAD+ <=> D-Glucono-1,5-lactone 6-phosphate + NADH + H+ (R10907, EC 1.1.1.363). Catalysed by glucose-6-phosphate 1-dehydrogenase: zwf.
2. D-Glucono-1,5-lactone 6-phosphate => 6-Phospho-D-gluconate. D-Glucono-1,5-lactone 6-phosphate + H2O <=> 6-Phospho-D-gluconate (R02035, EC 3.1.1.31). Catalysed by 6-phosphogluconolactonase: FGKAn22_20490.
3. 6-Phospho-D-gluconate => D-Ribulose 5-phosphate. 6-Phospho-D-gluconate + NADP+ <=> D-Ribulose 5-phosphate + CO2 + NADPH + H+ (R01528, EC 1.1.1.44). Catalysed by 6-phosphogluconate dehydrogenase: FGKAn22_20480. Alternatively: 6-Phospho-D-gluconate + NAD+ <=> D-Ribulose 5-phosphate + CO2 + NADH + H+ (R10221, EC 1.1.1.343). Catalysed by 6-phosphogluconate dehydrogenase: FGKAn22_20480.

[Glycine cleavage system (module M00621, complete in this genome)]
1. Glycine + Lipoylprotein <=> [Protein]-S8-aminomethyldihydrolipoyllysine + CO2 (R03425, EC 1.4.4.2). Catalysed by glycine cleavage system P protein (glycine dehydrogenase): gcvP (FGKAn22_22920).
2. [Protein]-S8-aminomethyldihydrolipoyllysine + Tetrahydrofolate <=> Dihydrolipoylprotein + 5,10-Methylenetetrahydrofolate + Ammonia (R04125, EC 2.1.2.10). Catalysed by glycine cleavage system T protein (aminomethyltransferase): gcvT (FGKAn22_22900).
3. Dihydrolipoylprotein => Lipoylprotein. Dihydrolipoylprotein + NAD+ <=> Lipoylprotein + NADH + H+ (R03815, EC 1.8.1.4). Catalysed by dihydrolipoyl dehydrogenase: lpdA.
4. From the substrate of step 2: Glycine + Tetrahydrofolate => Ammonia + 5,10-Methylenetetrahydrofolate. Glycine + Tetrahydrofolate + NAD+ <=> 5,10-Methylenetetrahydrofolate + Ammonia + CO2 + NADH + H+ (R01221, EC 1.4.1.27). Catalysed by glycine cleavage system P protein (glycine dehydrogenase): gcvP; dihydrolipoyl dehydrogenase: lpdA; glycine cleavage system T protein (aminomethyltransferase): gcvT; glycine cleavage system H protein: gcvH (FGKAn22_22910).

[Pyruvate oxidation, pyruvate => acetyl-CoA (module M00307, complete in this genome)]
1. Pyruvate + Thiamin diphosphate => 2-(alpha-Hydroxyethyl)thiamine diphosphate. Pyruvate + Thiamin diphosphate <=> 2-(alpha-Hydroxyethyl)thiamine diphosphate + CO2 (R00014, EC 1.2.4.1). Catalysed by pyruvate dehydrogenase E1 component: aceE (FGKAn22_22300).
2. 2-(alpha-Hydroxyethyl)thiamine diphosphate + Enzyme N6-(lipoyl)lysine <=> [Dihydrolipoyllysine-residue acetyltransferase] S-acetyldihydrolipoyllysine + Thiamin diphosphate (R03270, EC 1.2.4.1). Catalysed by pyruvate dehydrogenase E1 component: aceE.
3. [Dihydrolipoyllysine-residue acetyltransferase] S-acetyldihydrolipoyllysine => Acetyl-CoA + Enzyme N6-(dihydrolipoyl)lysine. Acetyl-CoA + Enzyme N6-(dihydrolipoyl)lysine <=> CoA + [Dihydrolipoyllysine-residue acetyltransferase] S-acetyldihydrolipoyllysine (R02569, EC 2.3.1.12). Catalysed by pyruvate dehydrogenase E2 component (dihydrolipoyllysine-residue acetyltransferase): pdhB (FGKAn22_22290).
  Alternative to steps 1-3: Pyruvate => Acetyl-CoA. Pyruvate + CoA + NAD+ <=> Acetyl-CoA + CO2 + NADH + H+ (R00209, EC 1.2.1.104). Catalysed by pyruvate dehydrogenase E1 component: aceE; dihydrolipoyl dehydrogenase: lpdA; pyruvate dehydrogenase E2 component (dihydrolipoyllysine-residue acetyltransferase): pdhB. Alternatively: 2 Reduced ferredoxin + Acetyl-CoA + CO2 + 2 H+ <=> 2 Oxidized ferredoxin + Pyruvate + CoA (R01196, EC 1.2.7.1, 1.2.7.11). Catalysed by pyruvate ferredoxin oxidoreductase alpha subunit: porA (FGKAn22_11190); pyruvate ferredoxin oxidoreductase beta subunit: FGKAn22_11200; pyruvate ferredoxin oxidoreductase gamma subunit: FGKAn22_11180; 2-oxoglutarate/2-oxoacid ferredoxin oxidoreductase subunit alpha: FGKAn22_13650; 2-oxoglutarate/2-oxoacid ferredoxin oxidoreductase subunit beta: FGKAn22_13660; pyruvate-ferredoxin/flavodoxin oxidoreductase: FGKAn22_01720. Alternatively: Pyruvate + CoA + Oxidized flavodoxin <=> Acetyl-CoA + CO2 + Reduced flavodoxin (R10866, EC 1.2.8.1). Catalysed by pyruvate-ferredoxin/flavodoxin oxidoreductase: FGKAn22_01720.
4. Enzyme N6-(dihydrolipoyl)lysine => Enzyme N6-(lipoyl)lysine. Reaction R07618 (lpdA), as in step 6 of module M00009.

[Cysteine biosynthesis, serine => cysteine (module M00021, complete in this genome)]
1. L-Serine => O-Acetyl-L-serine. L-Serine + Acetyl-CoA <=> O-Acetyl-L-serine + CoA (R00586, EC 2.3.1.30). Catalysed by serine O-acetyltransferase: cysE_1 (FGKAn22_06790), cysE_2 (FGKAn22_10420).
2. O-Acetyl-L-serine + Hydrogen sulfide => L-Cysteine. O-Acetyl-L-serine + Hydrogen sulfide <=> L-Cysteine + Acetate (R00897, EC 2.5.1.47). Catalysed by cysteine synthase: cysK_1 (FGKAn22_18350), cysK_2 (FGKAn22_21870).

[CAM (Crassulacean acid metabolism), light (module M00169, complete in this genome)]
1. (S)-Malate <=> Pyruvate + CO2. (S)-Malate + NADP+ <=> Pyruvate + CO2 + NADPH + H+ (R00216, EC 1.1.1.40). Catalysed by malate dehydrogenase (oxaloacetate-decarboxylating)(NADP+): maeB (FGKAn22_19880).
2. Pyruvate => Phosphoenolpyruvate. ATP + Pyruvate + Orthophosphate <=> AMP + Phosphoenolpyruvate + Diphosphate (R00206, EC 2.7.9.1). Catalysed by pyruvate, orthophosphate dikinase: FGKAn22_22880.

[Reductive pentose phosphate cycle (Calvin cycle) (module M00165, partly present)]
1. CO2 + D-Ribulose 1,5-bisphosphate => 3-Phospho-D-glycerate. D-Ribulose 1,5-bisphosphate + CO2 + H2O <=> 2 3-Phospho-D-glycerate (R00024, EC 4.1.1.39). Catalysed by ribulose-bisphosphate carboxylase large chain: cbbM (FGKAn22_00280).
2. 3-Phospho-D-glycerate <=> 3-Phospho-D-glyceroyl phosphate. Reaction R01512 (pgk), as in step 7 of module M00001.
3. 3-Phospho-D-glyceroyl phosphate <=> D-Glyceraldehyde 3-phosphate. Reaction R01061 (gapA), as in step 6 of module M00001.
4. D-Glyceraldehyde 3-phosphate <=> Glycerone phosphate. Reaction R01015 (tpiA), as in step 5 of module M00001.
5. D-Glyceraldehyde 3-phosphate + Glycerone phosphate <=> D-Fructose 1,6-bisphosphate. Reaction R01068 (FGKAn22_00200, FGKAn22_14920), as in step 4 of module M00001.
6. D-Fructose 1,6-bisphosphate => D-Fructose 6-phosphate. D-Fructose 1,6-bisphosphate + H2O <=> D-Fructose 6-phosphate + Orthophosphate (R00762, EC 3.1.3.11). Catalysed by fructose-1,6-bisphosphatase I: fbp (FGKAn22_00310).
7. D-Fructose 6-phosphate + D-Glyceraldehyde 3-phosphate <=> D-Erythrose 4-phosphate + D-Xylulose 5-phosphate (R01067, EC 2.2.1.1). Catalysed by transketolase: tktA (FGKAn22_00160).
8. D-Erythrose 4-phosphate + Glycerone phosphate => Sedoheptulose 1,7-bisphosphate. Sedoheptulose 1,7-bisphosphate <=> Glycerone phosphate + D-Erythrose 4-phosphate (R01829, EC 4.1.2.13). Catalysed by fructose-bisphosphate aldolase, class II: FGKAn22_00200; fructose-bisphosphate aldolase, class I: FGKAn22_14920.
9. From the product of step 7: D-Erythrose 4-phosphate + D-Fructose 6-phosphate <=> Sedoheptulose 7-phosphate + D-Glyceraldehyde 3-phosphate. Reaction R08575. No gene is listed for this step.
10. From the product of step 8: Sedoheptulose 1,7-bisphosphate => Sedoheptulose 7-phosphate. Reaction R01845. No gene is listed for this step.
11. Sedoheptulose 7-phosphate + D-Glyceraldehyde 3-phosphate <=> D-Ribose 5-phosphate + D-Xylulose 5-phosphate (R01641, EC 2.2.1.1). Catalysed by transketolase: tktA.
12. D-Ribose 5-phosphate <=> D-Ribulose 5-phosphate (R01056, EC 5.3.1.6). Catalysed by ribose 5-phosphate isomerase A: rpiA (FGKAn22_22540).
13. From the product of step 11: D-Xylulose 5-phosphate <=> D-Ribulose 5-phosphate. D-Ribulose 5-phosphate <=> D-Xylulose 5-phosphate (R01529, EC 5.1.3.1). Catalysed by ribulose-phosphate 3-epimerase: rpe (FGKAn22_03050).
14. D-Ribulose 5-phosphate => D-Ribulose 1,5-bisphosphate. ATP + D-Ribulose 5-phosphate <=> ADP + D-Ribulose 1,5-bisphosphate (R01523, EC 2.7.1.19). Catalysed by phosphoribulokinase: prk (FGKAn22_22750).

[Reductive citrate cycle (Arnon-Buchanan cycle) (module M00173, partly present)]
1. Acetyl-CoA <=> Pyruvate. Reaction R01196 (porA, FGKAn22_11200, FGKAn22_11180, FGKAn22_13650, FGKAn22_13660, FGKAn22_01720), as in the alternative to steps 1-3 of module M00307. Alternatively: Reaction R10866 (FGKAn22_01720), as in the alternative to steps 1-3 of module M00307.
2. Pyruvate => Phosphoenolpyruvate. ATP + Pyruvate + H2O <=> AMP + Phosphoenolpyruvate + Orthophosphate (R00199, EC 2.7.9.2). Catalysed by pyruvate, water dikinase: ppsA_1 (FGKAn22_01790), ppsA_2 (FGKAn22_12190). Alternatively: Reaction R00206 (FGKAn22_22880), as in step 2 of module M00169.
3. Phosphoenolpyruvate => Oxaloacetate. Orthophosphate + Oxaloacetate <=> H2O + Phosphoenolpyruvate + CO2 (R00345, EC 4.1.1.31). Catalysed by phosphoenolpyruvate carboxylase: ppc (FGKAn22_02900).
4. Oxaloacetate <=> (S)-Malate. Reaction R00342 (mdh), as in step 10 of module M00009.
5. (S)-Malate <=> Fumarate. Reaction R01082 (fumC), as in step 9 of module M00009.
6. Fumarate <=> Succinate. Reaction R02164 (sdhA, sdhB, sdhC, sdhD), as in step 8 of module M00009.
7. Succinate <=> Succinyl-CoA. Reaction R00405 (sucD, sucC), as in step 7 of module M00009.
8. Succinyl-CoA <=> 2-Oxoglutarate. Reaction R01197 (FGKAn22_13650, FGKAn22_13660), as in the alternative to steps 4-5 of module M00009.
9. 2-Oxoglutarate <=> Isocitrate. Reaction R00267 (icd), as in step 3 of module M00009.
10. Isocitrate => cis-Aconitate. Reaction R01900 (rpfA), as in step 2 of module M00009.
11. cis-Aconitate => Citrate. Reaction R01325 (rpfA), as in step 2 of module M00009.
12. Citrate => (3S)-Citryl-CoA. Reaction R01322. No gene is listed for this step.
13. (3S)-Citryl-CoA => Oxaloacetate + Acetyl-CoA. Reaction R00354. No gene is listed for this step.

[Serine biosynthesis, glycerate-3P => serine (module M00020, partly present)]
1. 3-Phospho-D-glycerate => 3-Phosphonooxypyruvate. Reaction R01513. No gene is listed for this step.
2. 3-Phosphonooxypyruvate => O-Phospho-L-serine. O-Phospho-L-serine + 2-Oxoglutarate <=> 3-Phosphonooxypyruvate + L-Glutamate (R04173, EC 2.6.1.52). Catalysed by phosphoserine aminotransferase: serC (FGKAn22_08940).
3. O-Phospho-L-serine => L-Serine. O-Phospho-L-serine + H2O <=> L-Serine + Orthophosphate (R00582, EC 3.1.3.3). Catalysed by phosphoserine phosphatase: FGKAn22_16370.

[Further reactions]
  Acetyl-CoA => Malonyl-CoA. ATP + Acetyl-CoA + HCO3- <=> ADP + Orthophosphate + Malonyl-CoA (R00742, EC 6.4.1.2). Catalysed by acetyl-CoA carboxylase, biotin carboxylase subunit: accC (FGKAn22_22840); acetyl-CoA carboxylase carboxyl transferase subunit alpha: accA (FGKAn22_15370); acetyl-CoA carboxylase carboxyl transferase subunit beta: accD (FGKAn22_08460); acetyl-CoA carboxylase biotin carboxyl carrier protein: fabE (FGKAn22_22830).
  (S)-3-Hydroxybutanoyl-CoA <=> Acetoacetyl-CoA. (S)-3-Hydroxybutanoyl-CoA + NAD+ <=> Acetoacetyl-CoA + NADH + H+ (R01975, EC 1.1.1.35). Catalysed by 3-hydroxyacyl-CoA dehydrogenase: fadB (FGKAn22_08170).
  D-Ribulose 1,5-bisphosphate => 2-Phosphoglycolate + 3-Phospho-D-glycerate. D-Ribulose 1,5-bisphosphate + Oxygen <=> 3-Phospho-D-glycerate + 2-Phosphoglycolate (R03140, EC 4.1.1.39). Catalysed by ribulose-bisphosphate carboxylase large chain: cbbM.
  Hydrogen peroxide => Oxygen. 2 Hydrogen peroxide <=> Oxygen + 2 H2O (R00009, EC 1.11.1.6). Catalysed by catalase: FGKAn22_11490.
  Glycine => L-Serine. 5,10-Methylenetetrahydrofolate + Glycine + H2O <=> Tetrahydrofolate + L-Serine (R00945, EC 2.1.2.1). Catalysed by glycine hydroxymethyltransferase: glyA1 (FGKAn22_19170).
  Acetate <=> Acetyl phosphate. ATP + Acetate <=> ADP + Acetyl phosphate (R00315, EC 2.7.2.1). Catalysed by acetate kinase: FGKAn22_05750.
  Acetate => Acetyl-CoA. ATP + Acetate + CoA <=> AMP + Diphosphate + Acetyl-CoA (R00235, EC 6.2.1.1). Catalysed by acetyl-CoA synthetase: acsA (FGKAn22_09250).
  10-Formyltetrahydrofolate => 5,10-Methenyltetrahydrofolate. 5,10-Methenyltetrahydrofolate + H2O <=> 10-Formyltetrahydrofolate + H+ (R01655, EC 3.5.4.9). Catalysed by methylenetetrahydrofolate dehydrogenase (NADP+) / methenyltetrahydrofolate cyclohydrolase: folD1 (FGKAn22_09370).
  5,10-Methenyltetrahydrofolate => 5,10-Methylenetetrahydrofolate. 5,10-Methylenetetrahydrofolate + NADP+ <=> 5,10-Methenyltetrahydrofolate + NADPH (R01220, EC 1.5.1.5). Catalysed by methylenetetrahydrofolate dehydrogenase (NADP+) / methenyltetrahydrofolate cyclohydrolase: folD1.
  5,10-Methylenetetrahydrofolate => 5-Methyltetrahydrofolate. 5-Methyltetrahydrofolate + NAD+ <=> 5,10-Methylenetetrahydrofolate + NADH + H+ (R07168, EC 1.5.1.54). Catalysed by methylenetetrahydrofolate reductase (NADH): metF (FGKAn22_02060).
  D-Ribose 5-phosphate <=> 5-Phospho-alpha-D-ribose 1-diphosphate. ATP + D-Ribose 5-phosphate <=> AMP + 5-Phospho-alpha-D-ribose 1-diphosphate (R01049, EC 2.7.6.1). Catalysed by ribose-phosphate pyrophosphokinase: prs (FGKAn22_17650).
  (Z)-But-2-ene-1,2,3-tricarboxylate <=> (2S,3R)-3-Hydroxybutane-1,2,3-tricarboxylate. (2S,3R)-3-Hydroxybutane-1,2,3-tricarboxylate <=> (Z)-But-2-ene-1,2,3-tricarboxylate + H2O (R04425, EC 4.2.1.99). Catalysed by aconitate hydratase A / 2-methylisocitrate dehydratase: rpfA.
  2-Oxoglutarate => Succinyl-CoA. 2-Oxoglutarate + CoA + NAD+ <=> Succinyl-CoA + CO2 + NADH + H+ (R08549, EC 1.2.1.105). Catalysed by 2-oxoglutarate dehydrogenase E1 component: sucA; dihydrolipoyl dehydrogenase: lpdA; 2-oxoglutarate dehydrogenase E2 component (dihydrolipoamide succinyltransferase): odhB.
  alpha-D-Glucose 6-phosphate <=> beta-D-Fructose 6-phosphate (R02740, EC 5.3.1.9). Catalysed by glucose-6-phosphate isomerase: pgi.
  L-Serine => Ammonia + Pyruvate. L-Serine <=> Pyruvate + Ammonia (R00220, EC 4.3.1.19). Catalysed by threonine dehydratase: ilvA (FGKAn22_22320).
  D-Glucono-1,5-lactone => D-Gluconic acid. D-Glucono-1,5-lactone + H2O <=> D-Gluconic acid (R01519, EC 3.1.1.17). Catalysed by gluconolactonase: FGKAn22_21920.

[Modules complete in this genome]
  Cysteine biosynthesis, serine => cysteine (M00021)
  Citrate cycle, first carbon oxidation, oxaloacetate => 2-oxoglutarate (M00010)
  Citrate cycle, second carbon oxidation, 2-oxoglutarate => oxaloacetate (M00011)
  Glycolysis, core module involving three-carbon compounds (M00002)
  PRPP biosynthesis, ribose-5P => PRPP (M00005)
  Pentose phosphate pathway, oxidative phase, glucose-6P => ribulose-5P (M00006)
  Glycolysis (Embden-Meyerhof pathway), glucose => pyruvate (M00001)
  Citrate cycle (TCA cycle, Krebs cycle) (M00009)
  Glycine cleavage system (M00621)
  CAM (Crassulacean acid metabolism), dark (M00168)
  Pyruvate oxidation, pyruvate => acetyl-CoA (M00307)
  CAM (Crassulacean acid metabolism), light (M00169)
